Path2Models BMID000000142060: Peptidoglycan biosynthesis
Organism: Streptococcus pyogenes Alab49
17 reactions and 14 genes.
The model assigns no subsystems; reactions are grouped by the KEGG pathway of their KEGG reaction, so a group may be only a fragment of its pathway. Arrows are two-way because the pipeline did not curate directions.

- H(+) + UDP-N-acetylmuramoyl-L-alanyl-D-glutamyl-6-carboxy-L-lysyl-D-alanyl-D-alanine + ADP + phosphate <=> UDP-N-acetylmuramoyl-L-alanyl-D-gamma-glutamyl-meso-2,6-diaminoheptanedioate(4-) + ATP + D-alanyl-D-alanine in the intracellular. UDP-N-acetylmuramoyl-L-alanyl-D-glutamyl-meso-2,6-diaminoheptanedioate:D-alanyl-D-alanine ligase(ADP-forming) (EC 6.3.2.10, 6.3.2.15), encoded by SPYALAB49_001155. KEGG R04617.
- H(+) + D-alanyl-D-alanine + ADP + phosphate <=> 2 D-alanine zwitterion + ATP in the intracellular. D-alanine:D-alanine ligase (ADP-forming) (EC 6.3.2.4), encoded by SPYALAB49_001156. KEGG R01150.
- H(+) + ADP + UDP-N-acetyl-alpha-D-muramoyl-L-alanyl-gamma-D-glutamyl-L-lysyl-D-alanyl-D-alanine + phosphate <=> ATP + D-alanyl-D-alanine + UDP-N-acetylmuramoyl-L-alanyl-D-gamma-glutamyl-L-lysine(3-) in the intracellular. UDP-N-acetylmuramoyl-L-alanyl-D-glutamyl-L-lysine:alanyl-D-alanine ligase (ADP-forming) (EC 6.3.2.10), encoded by SPYALAB49_001155. KEGG R04573.
- H(+) + ADP + UDP-N-acetylmuramoyl-L-alanyl-D-gamma-glutamyl-L-lysine(3-) + phosphate <=> ATP + L-lysinium(1+) + UDP-N-acetylmuramoyl-L-alanyl-D-glutamate(4-) in the intracellular. UDP-N-acetylmuramoyl-L-alanyl-D-glutamate:L-lysine gamma-ligase (ADP-forming) (EC 6.3.2.7), encoded by SPYALAB49_000354. KEGG R02786.
- H(+) + UDP-N-acetylmuramoyl-L-alanyl-D-gamma-glutamyl-meso-2,6-diaminoheptanedioate(4-) + ADP + phosphate <=> ATP + meso-2,6-diaminopimelic acid dizwitterion + UDP-N-acetylmuramoyl-L-alanyl-D-glutamate(4-) in the intracellular. UDP-N-acetylmuramoyl-L-alanyl-D-glutamate:(L)-meso-2,6-diaminoheptanedioate gamma-ligase (ADP-forming) (EC 6.3.2.13), encoded by SPYALAB49_000785. KEGG R02788.
- H(+) + ADP + phosphate + UDP-N-acetylmuramoyl-L-alanyl-D-glutamate(4-) <=> UDP-N-acetylmuramoyl-L-alaninate(3-) + ATP + D-glutamate in the intracellular. UDP-N-acetylmuramoyl-L-alanine:D-glutamate ligase(ADP-forming) (EC 6.3.2.9), encoded by SPYALAB49_001235. KEGG R02783.
- H(+) + UDP-N-acetylmuramoyl-L-alaninate(3-) + ADP + phosphate <=> ATP + L-alanine zwitterion + UDP-N-acetyl-alpha-D-muramate in the intracellular. UDP-N-acetylmuramate:L-alanine ligase (ADP-forming) (EC 6.3.2.8), encoded by SPYALAB49_000322. KEGG R03193.
- H(+) + NADH(2-) + UDP-N-acetyl-3-O-(1-carboxylatovinyl)-alpha-D-glucosamine <=> UDP-N-acetyl-alpha-D-muramate + NAD(+) in the intracellular. UDP-N-acetylmuramate:NADP+ oxidoreductase (EC 1.1.1.158), encoded by SPYALAB49_000823. KEGG R03191.
- H(+) + UDP-N-acetyl-3-O-(1-carboxylatovinyl)-alpha-D-glucosamine + NADPH <=> NADP(+) + UDP-N-acetyl-alpha-D-muramate in the intracellular. UDP-N-acetylmuramate:NADP+ oxidoreductase (EC 1.1.1.158), encoded by SPYALAB49_000823. KEGG R03192.
- H2O + Undecaprenyl diphosphate <=> H(+) + ditrans,octacis-undecaprenyl phosphate + phosphate in the intracellular. undecaprenyl-diphosphate phosphohydrolase (EC 3.6.1.27), encoded by SPYALAB49_000271. KEGG R05627.
- undecaprenyldiphosphonato-N-acetylmuramoyl-L-alanyl-D-gamma-glutamyl-L-lysyl-D-alanyl-D-alanine + UMP(2-) <=> UDP-N-acetyl-alpha-D-muramoyl-L-alanyl-gamma-D-glutamyl-L-lysyl-D-alanyl-D-alanine + ditrans,octacis-undecaprenyl phosphate in the intracellular. UDPMurAc(oyl-L-Ala-D-gamma-Glu-L-Lys-D-Ala-D-Ala):undecaprenyl-phosphate phospho-N-acetylmuramoyl-pentapeptide-transferase (EC 2.7.8.13), encoded by SPYALAB49_001408. KEGG R05629.
- UDP-N-acetylmuramoyl-L-alanyl-D-glutamyl-6-carboxy-L-lysyl-D-alanyl-D-alanine + ditrans,octacis-undecaprenyl phosphate <=> N-acetylmuramoyl-L-alanyl-D-glutamyl-meso-2,6-diaminopimelyl-D-alanyl-D-alanine-diphosphoundecaprenol + UMP(2-) in the intracellular. UDP-N-acetylmuramoyl-L-alanyl-gamma-D-glutamyl-meso-2,6-diaminopimeloyl-D-alanyl-D-alanine:undecaprenyl-phosphate phospho-N-acetylmuramoyl-pentapeptide-transferase (EC 2.7.8.13), encoded by SPYALAB49_001408. KEGG R05630.
- H(+) + N-acetylmuramoyl-L-alanyl-D-glutamyl-meso-2,6-diaminopimelyl-D-alanyl-D-alanine-diphosphoundecaprenyl-N-acetylglucosamine + UDP <=> N-acetylmuramoyl-L-alanyl-D-glutamyl-meso-2,6-diaminopimelyl-D-alanyl-D-alanine-diphosphoundecaprenol + UDP-N-acetyl-alpha-D-glucosamine(2-) in the intracellular. UDP-N-acetyl-D-glucosamine:undecaprenyl-diphospho-N-acetylmuramoyl-L-alanyl-gamma-D-glutamyl-meso-2,6-diaminopimeloyl-D-alanyl-D-alanine 4-beta-N-acetylglucosaminlytransferase (EC 2.4.1.227), encoded by SPYALAB49_001234. KEGG R05032, R06174.
- UDP-N-acetyl-alpha-D-glucosamine(2-) + phosphoenolpyruvate <=> UDP-N-acetyl-3-O-(1-carboxylatovinyl)-alpha-D-glucosamine + phosphate in the intracellular. Phosphoenolpyruvate:UDP-N-acetyl-D-glucosamine 1-carboxyvinyl-transferase (EC 2.5.1.7), encoded by SPYALAB49_000612 or SPYALAB49_001105. KEGG R00660.
- H(+) + undecaprenyldiphosphonato-N-acetyl-(N-acetylglucosaminyl)muramoyl-L-alanyl-gamma-D-glutamyl-L-lysyl-D-alanyl-D-alanine + UDP <=> undecaprenyldiphosphonato-N-acetylmuramoyl-L-alanyl-D-gamma-glutamyl-L-lysyl-D-alanyl-D-alanine + UDP-N-acetyl-alpha-D-glucosamine(2-) in the intracellular. UDP-N-acetyl-D-glucosamine:N-acetyl-alpha-D-muramyl(oyl-L-Ala-gamma-D-Glu-L-Lys-D-Ala-D-Ala)-diphosphoundecaprenol 4-beta-N-acetylglucosaminlytransferase (EC 2.4.1.227), encoded by SPYALAB49_001234. KEGG R05662, R06173.
- Undecaprenyl-diphospho-N-acetylmuramoyl-(N-acetylglucosamine)-L-alanyl-gamma-D-glutamyl-L-lysyl-(L-alanyl-L-alanyl)-D-alanyl-D-alanine + tRNA(Ala) <=> Undecaprenyl-diphospho-N-acetylmuramoyl-(N-acetylglucosamine)-L-alanyl-gamma-D-glutamyl-L-lysyl-(L-alanyl)-D-alanyl-D-alanine + Ala-tRNA(Ala) in the intracellular. L-alanyl-tRNA:undecaprenyl-diphospho-N-acetylmuramoyl-(N-acetylglucosamine)-L-alanyl-gamma-D-glutamyl-L-lysyl-(L-alanyl)-D-alanyl-D-alanine alanyltransferase (EC 2.3.2.-), encoded by SPYALAB49_000542. KEGG R08780.
- undecaprenyldiphosphonato-N-acetyl-(N-acetylglucosaminyl)muramoyl-L-alanyl-gamma-D-glutamyl-L-lysyl-D-alanyl-D-alanine + Ala-tRNA(Ala) <=> Undecaprenyl-diphospho-N-acetylmuramoyl-(N-acetylglucosamine)-L-alanyl-gamma-D-glutamyl-L-lysyl-(L-alanyl)-D-alanyl-D-alanine + tRNA(Ala) in the intracellular. L-alanyl-tRNA:undecaprenyl-diphospho-N-acetylmuramoyl-(N-acetylglucosamine)-L-alanyl-gamma-D-glutamyl-L-lysyl-D-alanyl-D-alanine N6-alanyltransferase (EC 2.3.2.10), encoded by SPYALAB49_000543. KEGG R08779.